Transport in an organism or community that the file does not name (part 5 of 7)
Subsystem of AW (univieCUBE/ScyNet), a genome-scale metabolic model of an organism or community that the file does not name. It holds 1002 reactions.
The model file names no subsystems; reactions are grouped by the subsystem or pathway that their identifiers have in BiGG, VMH, KEGG or MetaCyc, so a group may be only a fragment of its pathway.

577. CDPEth_Synth
   0.01 mb_CDPEth_Synth_mb_Internal_Species upper bound [fraction_reaction] + 3-Phosphoglycerate [mb_Internal_Species] + 3 Adenosintriphosphate [mb_Internal_Species] + NADPH [mb_Internal_Species] + Nitrogen(NH4) [mb_Internal_Species] -> CDP_ethanolamine [mb_Internal_Species] + NADH [mb_Internal_Species]

578. DPG::3PG::DPG
   0.01 mb_DPG__3PG__DPG_mb_Internal_Species upper bound [fraction_reaction] + 3-Phosphoglycerate [mb_Internal_Species] + Adenosintriphosphate [mb_Internal_Species] <-> Diphosphoglycerate [mb_Internal_Species] + 0.01 mb_DPG__3PG__DPG_mb_Internal_Species lower bound [fraction_reaction]

579. G3P::DPG:G3P
   0.01 mb_G3P__DPG_G3P_mb_Internal_Species upper bound [fraction_reaction] + Diphosphoglycerate [mb_Internal_Species] + NADH [mb_Internal_Species] <-> 0.01 mb_G3P__DPG_G3P_mb_Internal_Species lower bound [fraction_reaction] + Glyceraldehyde-3-phosphate [mb_Internal_Species]

580. OH myr ac Synth
   0.01 mb_OH_myr_ac_Synth_mb_Internal_Species upper bound [fraction_reaction] + 7 Acetyl_CoA [mb_Internal_Species] + 6 Adenosintriphosphate [mb_Internal_Species] + 11 NADPH [mb_Internal_Species] -> OH myristic Acid [mb_Internal_Species]

581. Polyphos_Synth
   0.01 mb_Polyphos_Synth_mb_Internal_Species upper bound [fraction_reaction] + 12.66 Adenosintriphosphate [mb_Internal_Species] -> Polyphosphat [mb_Internal_Species]

582. Pyr::PEP
   0.01 mb_Pyr__PEP_mb_Internal_Species upper bound [fraction_reaction] + Pyruvat [mb_Internal_Species] + Adenosintriphosphate [mb_Internal_Species] -> Phosphoenolpyruvate [mb_Internal_Species]

583. PEP::2PG
   0.01 mb_PEP__2PG_mb_Internal_Species upper bound [fraction_reaction] + Phosphoenolpyruvate [mb_Internal_Species] <-> 0.01 mb_PEP__2PG_mb_Internal_Species lower bound [fraction_reaction] + 2-Phosphoglycerate [mb_Internal_Species]

584. 3PG::2PG::3PG
   2-Phosphoglycerate [mb_Internal_Species] + 0.01 mb__3PG__2PG__3PG_mb_Internal_Species upper bound [fraction_reaction] <-> 0.01 mb__3PG__2PG__3PG_mb_Internal_Species lower bound [fraction_reaction] + 3-Phosphoglycerate [mb_Internal_Species]

585. ATPmaint
   0.01 mb_ATPmaint_mb_Internal_Species upper bound [fraction_reaction] + Adenosintriphosphate [mb_Internal_Species] -> 0.01 mb_ATPmaint_mb_Internal_Species lower bound [fraction_reaction]

586. S_up
   0.01 mb_S_up_mb_Internal_Species upper bound [fraction_reaction] + 4 Adenosintriphosphate [mb_Internal_Species] <-> 0.01 mb_S_up_mb_Internal_Species lower bound [fraction_reaction] + Sulfur(SO4) [mb_Internal_Species]

587. Naout::Hout
   0.01 mb_Naout__Hout_mb_Internal_Species upper bound [fraction_reaction] + Natrium_outside [mb_Internal_Species] <-> 0.01 mb_Naout__Hout_mb_Internal_Species lower bound [fraction_reaction] + 2 Protonen_außen [mb_Internal_Species]

588. aCH3-Co(III)Fe-S::CH3-H4-MPT
   0.01 mb_aCH3_Co_III_Fe_S__CH3_H4_MPT_mb_Internal_Species upper bound [fraction_reaction] + a[methyl-Co(III)corrinoidFe-Sprotein] [mb_Internal_Species] -> 5-methyl-tetrahydrosarcinapterin [mb_Internal_Species]

589. TransHydro
   0.01 mb_TransHydro_mb_Internal_Species upper bound [fraction_reaction] + NADH [mb_Internal_Species] + extraplasmatic_protons [mb_Internal_Species] <-> 0.01 mb_TransHydro_mb_Internal_Species lower bound [fraction_reaction] + NADPH [mb_Internal_Species]

590. MeOH_up
   0.01 mb_MeOH_up upper bound [fraction_reaction] + nethanol_external [mb_External_Species] -> Methanol [mb_Internal_Species]

591. MeOH::MeCoM
   Methanol [mb_Internal_Species] + 0.01 mb_MeOH__MeCoM_mb_Internal_Species upper bound [fraction_reaction] -> Methyl-CoM [mb_Internal_Species]

592. Ac_up
   0.01 mb_Ac_up upper bound [fraction_reaction] + acetate_external [mb_External_Species] -> Acetat [mb_Internal_Species]

593. H2_up
   0.01 mb_H2_up upper bound [fraction_reaction] + H2_external [mb_External_Species] -> Wasserstoff [mb_Internal_Species]

594. N_up
   0.01 mb_N_up_mb_Internal_Species upper bound [fraction_reaction] -> Nitrogen(NH4) [mb_Internal_Species]

595. mb_to_community_biomass
   Fraction Biomass Metabolite of mb [fraction_reaction] + 0.01 mb_to_community_biomass upper bound [fraction_reaction] + Biomass [mb_Internal_Species] -> Biomass [medium]

596. Lys_Synth
   Diaminopimelate [mm_Internal_Species] + 0.01 mm_Lys_Synth_mm_Internal_Species upper bound [fraction_reaction] -> Lysin [mm_Internal_Species] + Carbon_dioxide [mm_Internal_Species]

597. AcCoA:.Pyr
   2 Hydrogen [mm_Internal_Species] + 0.01 mm_AcCoA__Pyr_mm_Internal_Species upper bound [fraction_reaction] + Acetyl_CoA [mm_Internal_Species] + Carbon_dioxide [mm_Internal_Species] <-> 0.01 mm_AcCoA__Pyr_mm_Internal_Species lower bound [fraction_reaction] + Pyruvat [mm_Internal_Species] + NADH [mm_Internal_Species]

598. Ala_Synth
   Pyruvat [mm_Internal_Species] + Glutamate [mm_Internal_Species] + 0.01 mm_Ala_Synth_mm_Internal_Species upper bound [fraction_reaction] -> alpha-Ketoglutarate(=Oxoglutarate) [mm_Internal_Species] + Alanin [mm_Internal_Species]

599. PepGly_Synth
   1.104 UDP_acetylglucosamine [mm_Internal_Species] + 1.104 UDP N acetylmuramic acid [mm_Internal_Species] + 0.01 mm_PepGly_Synth_mm_Internal_Species upper bound [fraction_reaction] + 5.52 Adenosintriphosphate [mm_Internal_Species] + 2.208 Alanin [mm_Internal_Species] + 1.104 Glutamate [mm_Internal_Species] + 1.104 Diaminopimelate [mm_Internal_Species] -> Peptidoglykane [mm_Internal_Species]

600. Glu_synth
   0.01 mm_Glu_synth_mm_Internal_Species upper bound [fraction_reaction] + alpha-Ketoglutarate(=Oxoglutarate) [mm_Internal_Species] + NADPH [mm_Internal_Species] + Nitrogen(NH4) [mm_Internal_Species] -> Glutamate [mm_Internal_Species]

601. Asp_synth
   Oxalacetate [mm_Internal_Species] + 0.01 mm_Asp_synth_mm_Internal_Species upper bound [fraction_reaction] + Glutamate [mm_Internal_Species] -> alpha-Ketoglutarate(=Oxoglutarate) [mm_Internal_Species] + Aspartate [mm_Internal_Species]

602. Asn_Synth
   0.01 mm_Asn_Synth_mm_Internal_Species upper bound [fraction_reaction] + 2 Adenosintriphosphate [mm_Internal_Species] + Aspartate [mm_Internal_Species] + Nitrogen(NH4) [mm_Internal_Species] -> Asparagin [mm_Internal_Species]

603. Thr_Synth
   0.01 mm_Thr_Synth_mm_Internal_Species upper bound [fraction_reaction] + 2 Adenosintriphosphate [mm_Internal_Species] + 2 NADPH [mm_Internal_Species] + Aspartate [mm_Internal_Species] -> Threonin [mm_Internal_Species]

604. rUTP_Synth
   0.01 mm_rUTP_Synth_mm_Internal_Species upper bound [fraction_reaction] + 4 Adenosintriphosphate [mm_Internal_Species] + 5-Phosphoribosyl-1-Pyrophosphat [mm_Internal_Species] + Aspartate [mm_Internal_Species] + Nitrogen(NH4) [mm_Internal_Species] -> NADH [mm_Internal_Species] + UTP for RNA Synth [mm_Internal_Species]

605. rCTP_Synth
   UTP for RNA Synth [mm_Internal_Species] + 0.01 mm_rCTP_Synth_mm_Internal_Species upper bound [fraction_reaction] + Adenosintriphosphate [mm_Internal_Species] + Glutamin [mm_Internal_Species] -> CTP for RNA Synth [mm_Internal_Species] + Glutamate [mm_Internal_Species]

606. Gln_Synth
   0.01 mm_Gln_Synth_mm_Internal_Species upper bound [fraction_reaction] + Adenosintriphosphate [mm_Internal_Species] + Glutamate [mm_Internal_Species] + Nitrogen(NH4) [mm_Internal_Species] -> Glutamin [mm_Internal_Species]

607. His_Synth
   5-Phosphoribosyl-1-Pyrophosphat [mm_Internal_Species] + 0.01 mm_His_Synth_mm_Internal_Species upper bound [fraction_reaction] + Adenosintriphosphate [mm_Internal_Species] + Glutamin [mm_Internal_Species] -> 2 NADH [mm_Internal_Species] + Histidin [mm_Internal_Species] + alpha-Ketoglutarate(=Oxoglutarate) [mm_Internal_Species]

608. UDP NAG Synth
   0.01 mm_UDP_NAG_Synth_mm_Internal_Species upper bound [fraction_reaction] + Fructose-6-Phosphate [mm_Internal_Species] + Acetyl_CoA [mm_Internal_Species] + Adenosintriphosphate [mm_Internal_Species] + Glutamin [mm_Internal_Species] -> Glutamate [mm_Internal_Species] + UDP_acetylglucosamine [mm_Internal_Species]

609. Phe_Synth
   Chorismat [mm_Internal_Species] + 0.01 mm_Phe_Synth_mm_Internal_Species upper bound [fraction_reaction] + Glutamate [mm_Internal_Species] -> Phenylalanin [mm_Internal_Species] + alpha-Ketoglutarate(=Oxoglutarate) [mm_Internal_Species] + Carbon_dioxide [mm_Internal_Species]

610. CO2::CHOMFR
   0.01 mm_CO2__CHOMFR_mm_Internal_Species upper bound [fraction_reaction] + Hydrogen [mm_Internal_Species] + Carbon_dioxide [mm_Internal_Species] <-> 0.01 mm_CO2__CHOMFR_mm_Internal_Species lower bound [fraction_reaction] + Formylmethanofuran [mm_Internal_Species]

611. CHOMFR::5CHOMPT
   Formylmethanofuran [mm_Internal_Species] + 0.01 mm_CHOMFR__5CHOMPT_mm_Internal_Species upper bound [fraction_reaction] <-> 0.01 mm_CHOMFR__5CHOMPT_mm_Internal_Species lower bound [fraction_reaction] + 5-Formyl-tetrahydromethanopterin [mm_Internal_Species]

612. 5CHOMPT::CHH4MPT
   5-Formyl-tetrahydromethanopterin [mm_Internal_Species] + 0.01 mm__5CHOMPT__CHH4MPT_mm_Internal_Species upper bound [fraction_reaction] <-> 5,10methenyltetrahydromethanopterin [mm_Internal_Species] + 0.01 mm__5CHOMPT__CHH4MPT_mm_Internal_Species lower bound [fraction_reaction]

613. CHH4MPT::CH2H4MPT
   0.01 mm_CHH4MPT__CH2H4MPT_mm_Internal_Species upper bound [fraction_reaction] + 5,10methenyltetrahydromethanopterin [mm_Internal_Species] + Hydrogen [mm_Internal_Species] <-> 0.01 mm_CHH4MPT__CH2H4MPT_mm_Internal_Species lower bound [fraction_reaction] + 5,10methylenetetrahydromethanopterin [mm_Internal_Species]

614. CH2H4MPT::CH3H4MPT
   5,10methylenetetrahydromethanopterin [mm_Internal_Species] + 0.01 mm_CH2H4MPT__CH3H4MPT_mm_Internal_Species upper bound [fraction_reaction] + Hydrogen [mm_Internal_Species] <-> 5methyltetrahydromethanopterin [mm_Internal_Species] + 0.01 mm_CH2H4MPT__CH3H4MPT_mm_Internal_Species lower bound [fraction_reaction]

615. CH3H4MPT::MeCoM
   0.01 mm_CH3H4MPT__MeCoM_mm_Internal_Species upper bound [fraction_reaction] + 5methyltetrahydromethanopterin [mm_Internal_Species] <-> Methyl_CoenzymM [mm_Internal_Species] + 0.01 mm_CH3H4MPT__MeCoM_mm_Internal_Species lower bound [fraction_reaction] + 2 Natrium Ionen extraplasmatic [mm_Internal_Species]

616. MeCoM::Meth
   0.01 mm_MeCoM__Meth_mm_Internal_Species upper bound [fraction_reaction] + Methyl_CoenzymM [mm_Internal_Species] + Hydrogen [mm_Internal_Species] <-> Methane [mm_Internal_Species] + 0.01 mm_MeCoM__Meth_mm_Internal_Species lower bound [fraction_reaction]

617. CH4_ex
   0.01 mm_CH4_ex upper bound [fraction_reaction] + Methane [mm_Internal_Species] -> methane_external [mm_External_Species]

618. ATPSynth_M
   4 Natrium Ionen extraplasmatic [mm_Internal_Species] + 0.01 mm_ATPSynth_M_mm_Internal_Species upper bound [fraction_reaction] -> Adenosintriphosphate [mm_Internal_Species]

619. Pro_Synth
   0.01 mm_Pro_Synth_mm_Internal_Species upper bound [fraction_reaction] + Adenosintriphosphate [mm_Internal_Species] + 2 NADPH [mm_Internal_Species] + Glutamate [mm_Internal_Species] -> Prolin [mm_Internal_Species]

620. 3PG::DPG
   0.01 mm__3PG__DPG_mm_Internal_Species upper bound [fraction_reaction] + 3-Phosphoglycerate [mm_Internal_Species] + Adenosintriphosphate [mm_Internal_Species] <-> Diphosphoglycerate [mm_Internal_Species] + 0.01 mm__3PG__DPG_mm_Internal_Species lower bound [fraction_reaction]

621. DPG::G3P
   0.01 mm_DPG__G3P_mm_Internal_Species upper bound [fraction_reaction] + Diphosphoglycerate [mm_Internal_Species] + NADH [mm_Internal_Species] <-> 0.01 mm_DPG__G3P_mm_Internal_Species lower bound [fraction_reaction] + Glyceraldehyde-3-phosphate [mm_Internal_Species]

622. G3P::DHAP
   0.01 mm_G3P__DHAP_mm_Internal_Species upper bound [fraction_reaction] + Glyceraldehyde-3-phosphate [mm_Internal_Species] <-> 0.01 mm_G3P__DHAP_mm_Internal_Species lower bound [fraction_reaction] + Dihydroxyaceton-phosphate [mm_Internal_Species]

623. DHAP::Glyc3P
   Dihydroxyaceton-phosphate [mm_Internal_Species] + 0.01 mm_DHAP__Glyc3P_mm_Internal_Species upper bound [fraction_reaction] + NADH [mm_Internal_Species] <-> Glycerol 3 Phosphat [mm_Internal_Species] + 0.01 mm_DHAP__Glyc3P_mm_Internal_Species lower bound [fraction_reaction]

624. Lip_Synth
   0.01 mm_Lip_Synth_mm_Internal_Species upper bound [fraction_reaction] + 1.4176 Glycerol 3 Phosphat [mm_Internal_Species] + 2.8352 Adenosintriphosphate [mm_Internal_Species] + 1.4176 Serin [mm_Internal_Species] + 2.8352 av fatty acid [mm_Internal_Species] -> Lipids [mm_Internal_Species]

625. G3P::F16P
   0.01 mm_G3P__F16P_mm_Internal_Species upper bound [fraction_reaction] + Dihydroxyaceton-phosphate [mm_Internal_Species] + Glyceraldehyde-3-phosphate [mm_Internal_Species] <-> 0.01 mm_G3P__F16P_mm_Internal_Species lower bound [fraction_reaction] + Fructose-1,6-bisphosphat [mm_Internal_Species]

626. F16P::F6P
   Fructose-1,6-bisphosphat [mm_Internal_Species] + 0.01 mm_F16P__F6P_mm_Internal_Species upper bound [fraction_reaction] -> Fructose-6-Phosphate [mm_Internal_Species]

627. F6P::G6P
   0.01 mm_F6P__G6P_mm_Internal_Species upper bound [fraction_reaction] + Fructose-6-Phosphate [mm_Internal_Species] <-> 0.01 mm_F6P__G6P_mm_Internal_Species lower bound [fraction_reaction] + Glucose-6-Phosphate [mm_Internal_Species]

628. ADPGlc_Synth
   Glucose-6-Phosphate [mm_Internal_Species] + 0.01 mm_ADPGlc_Synth_mm_Internal_Species upper bound [fraction_reaction] + Adenosintriphosphate [mm_Internal_Species] -> Glycogen_Monomere [mm_Internal_Species]

629. Glyco_Synth
   0.01 mm_Glyco_Synth_mm_Internal_Species upper bound [fraction_reaction] + 6.16 Glycogen_Monomere [mm_Internal_Species] -> Glycogen [mm_Internal_Species]

630. NDPHep_Synth
   0.01 mm_NDPHep_Synth_mm_Internal_Species upper bound [fraction_reaction] + 1.5 Glucose-6-Phosphate [mm_Internal_Species] + Adenosintriphosphate [mm_Internal_Species] -> 4 NADPH [mm_Internal_Species] + NDP_Heptose [mm_Internal_Species]

631. UDPGlc_Synth
   0.01 mm_UDPGlc_Synth_mm_Internal_Species upper bound [fraction_reaction] + Glucose-6-Phosphate [mm_Internal_Species] + Adenosintriphosphate [mm_Internal_Species] -> UDP_glucose [mm_Internal_Species]

632. TDPGlcs_Synth
   0.01 mm_TDPGlcs_Synth_mm_Internal_Species upper bound [fraction_reaction] + Fructose-6-Phosphate [mm_Internal_Species] + 2 Adenosintriphosphate [mm_Internal_Species] + Nitrogen(NH4) [mm_Internal_Species] -> TDP_glucosamine [mm_Internal_Species]

633. Transaldo
   Seduheptulose-7-Phosphate [mm_Internal_Species] + 0.01 mm_Transaldo_mm_Internal_Species upper bound [fraction_reaction] + Glyceraldehyde-3-phosphate [mm_Internal_Species] <-> 0.01 mm_Transaldo_mm_Internal_Species lower bound [fraction_reaction] + Fructose-6-Phosphate [mm_Internal_Species] + Erythrose-4-Phosphate [mm_Internal_Species]

634. Chor_Synth
   2 Phosphoenolpyruvate [mm_Internal_Species] + Erythrose-4-Phosphate [mm_Internal_Species] + 0.01 mm_Chor_Synth_mm_Internal_Species upper bound [fraction_reaction] + Adenosintriphosphate [mm_Internal_Species] + NADPH [mm_Internal_Species] -> Chorismat [mm_Internal_Species]

635. Tyr_Synth
   0.01 mm_Tyr_Synth_mm_Internal_Species upper bound [fraction_reaction] + Chorismat [mm_Internal_Species] + Glutamate [mm_Internal_Species] -> Tyrosin [mm_Internal_Species] + alpha-Ketoglutarate(=Oxoglutarate) [mm_Internal_Species] + NADH [mm_Internal_Species] + Carbon_dioxide [mm_Internal_Species]

636. Form::AcCoA
   Formate [mm_Internal_Species] + 0.01 mm_Form__AcCoA_mm_Internal_Species upper bound [fraction_reaction] + Adenosintriphosphate [mm_Internal_Species] + NADPH [mm_Internal_Species] + 4 Hydrogen [mm_Internal_Species] + Carbon_dioxide [mm_Internal_Species] -> Acetyl_CoA [mm_Internal_Species] + 2 NADH [mm_Internal_Species]

637. Cys_Synth
   Serin [mm_Internal_Species] + Sulfur(SO4) [mm_Internal_Species] + 0.01 mm_Cys_Synth_mm_Internal_Species upper bound [fraction_reaction] + Acetyl_CoA [mm_Internal_Species] -> Cystein [mm_Internal_Species] + Acetate [mm_Internal_Species]

638. Ac::AcP
   0.01 mm_Ac__AcP_mm_Internal_Species upper bound [fraction_reaction] + Adenosintriphosphate [mm_Internal_Species] + Acetate [mm_Internal_Species] <-> 0.01 mm_Ac__AcP_mm_Internal_Species lower bound [fraction_reaction] + Acetyl-P [mm_Internal_Species]

639. AcP::AcCoA
   Acetyl-P [mm_Internal_Species] + 0.01 mm_AcP__AcCoA_mm_Internal_Species upper bound [fraction_reaction] <-> 0.01 mm_AcP__AcCoA_mm_Internal_Species lower bound [fraction_reaction] + Acetyl_CoA [mm_Internal_Species]

640. avg FS Synth
   0.01 mm_avg_FS_Synth_mm_Internal_Species upper bound [fraction_reaction] + 8.24 Acetyl_CoA [mm_Internal_Species] + 7.24 Adenosintriphosphate [mm_Internal_Species] + 13.91 NADPH [mm_Internal_Species] -> av fatty acid [mm_Internal_Species]

641. C14 0 FS Synth
   0.01 mm_C14_0_FS_Synth_mm_Internal_Species upper bound [fraction_reaction] + 7 Acetyl_CoA [mm_Internal_Species] + 6 Adenosintriphosphate [mm_Internal_Species] + 12 NADPH [mm_Internal_Species] -> C 14:0 Fatty acid [mm_Internal_Species]

642. OH myr ac Synth
   0.01 mm_OH_myr_ac_Synth_mm_Internal_Species upper bound [fraction_reaction] + 7 Acetyl_CoA [mm_Internal_Species] + 6 Adenosintriphosphate [mm_Internal_Species] + 11 NADPH [mm_Internal_Species] -> OH myristic Acid [mm_Internal_Species]

643. Form::CO2
   0.01 mm_Form__CO2_mm_Internal_Species upper bound [fraction_reaction] + Formate [mm_Internal_Species] <-> 0.01 mm_Form__CO2_mm_Internal_Species lower bound [fraction_reaction] + Hydrogen [mm_Internal_Species] + Carbon_dioxide [mm_Internal_Species]

644. PEP::OxA
   0.01 mm_PEP__OxA_mm_Internal_Species upper bound [fraction_reaction] + Phosphoenolpyruvate [mm_Internal_Species] + Carbon_dioxide [mm_Internal_Species] -> Oxalacetate [mm_Internal_Species] + Adenosintriphosphate [mm_Internal_Species]

645. ATPSynth
   3 extraplasmatic_protons [mm_Internal_Species] + 0.01 mm_ATPSynth_mm_Internal_Species upper bound [fraction_reaction] <-> 0.01 mm_ATPSynth_mm_Internal_Species lower bound [fraction_reaction] + Adenosintriphosphate [mm_Internal_Species]

646. CDPEth_Synth
   0.01 mm_CDPEth_Synth_mm_Internal_Species upper bound [fraction_reaction] + 3-Phosphoglycerate [mm_Internal_Species] + 3 Adenosintriphosphate [mm_Internal_Species] + NADPH [mm_Internal_Species] + Nitrogen(NH4) [mm_Internal_Species] -> CDP_ethanolamine [mm_Internal_Species] + NADH [mm_Internal_Species]

647. CMP KDO Synth
   Ribose-5-Phosphate [mm_Internal_Species] + 0.01 mm_CMP_KDO_Synth_mm_Internal_Species upper bound [fraction_reaction] + Phosphoenolpyruvate [mm_Internal_Species] + 2 Adenosintriphosphate [mm_Internal_Species] -> CMP_KDO [mm_Internal_Species]

648. DNA_Synth
   0.01 mm_DNA_Synth_mm_Internal_Species upper bound [fraction_reaction] + 4.4129 Adenosintriphosphate [mm_Internal_Species] + 0.7968 ATP for DNA Synth [mm_Internal_Species] + 0.8194 GTP for DNA Synth [mm_Internal_Species] + 0.8194 CTP for DNA Synth [mm_Internal_Species] + 0.7968 TTP for DNA Synth [mm_Internal_Species] -> DNA [mm_Internal_Species]

649. MTHF_Synth
   0.01 mm_MTHF_Synth_mm_Internal_Species upper bound [fraction_reaction] + Adenosintriphosphate [mm_Internal_Species] + NADPH [mm_Internal_Species] <-> 0.01 mm_MTHF_Synth_mm_Internal_Species lower bound [fraction_reaction] + 5 10 Methylen-Tetrahydrofolat [mm_Internal_Species]

650. dTTP_Synth
   0.01 mm_dTTP_Synth_mm_Internal_Species upper bound [fraction_reaction] + 2 NADPH [mm_Internal_Species] + 5 10 Methylen-Tetrahydrofolat [mm_Internal_Species] + UTP for RNA Synth [mm_Internal_Species] -> TTP for DNA Synth [mm_Internal_Species]

651. Polyphos_Synth
   0.01 mm_Polyphos_Synth_mm_Internal_Species upper bound [fraction_reaction] + 12.66 Adenosintriphosphate [mm_Internal_Species] -> Polyphosphate [mm_Internal_Species]

652. PRPP_Synth
   0.01 mm_PRPP_Synth_mm_Internal_Species upper bound [fraction_reaction] + Ribose-5-Phosphate [mm_Internal_Species] + 2 Adenosintriphosphate [mm_Internal_Species] -> 5-Phosphoribosyl-1-Pyrophosphat [mm_Internal_Species]

653. Pyr::PEP
   0.01 mm_Pyr__PEP_mm_Internal_Species upper bound [fraction_reaction] + Pyruvat [mm_Internal_Species] + 2 Adenosintriphosphate [mm_Internal_Species] -> Phosphoenolpyruvate [mm_Internal_Species]

654. PEP::2PG
   0.01 mm_PEP__2PG_mm_Internal_Species upper bound [fraction_reaction] + Phosphoenolpyruvate [mm_Internal_Species] <-> 0.01 mm_PEP__2PG_mm_Internal_Species lower bound [fraction_reaction] + 2-Phosphoglycerate [mm_Internal_Species]

655. 2PG::3PG
   2-Phosphoglycerate [mm_Internal_Species] + 0.01 mm__2PG__3PG_mm_Internal_Species upper bound [fraction_reaction] <-> 0.01 mm__2PG__3PG_mm_Internal_Species lower bound [fraction_reaction] + 3-Phosphoglycerate [mm_Internal_Species]

656. Ser_Synth
   3-Phosphoglycerate [mm_Internal_Species] + 0.01 mm_Ser_Synth_mm_Internal_Species upper bound [fraction_reaction] + Glutamate [mm_Internal_Species] -> alpha-Ketoglutarate(=Oxoglutarate) [mm_Internal_Species] + NADH [mm_Internal_Species] + Serin [mm_Internal_Species]

657. Gly_Synth
   0.01 mm_Gly_Synth_mm_Internal_Species upper bound [fraction_reaction] + Serin [mm_Internal_Species] -> 5 10 Methylen-Tetrahydrofolat [mm_Internal_Species] + Glycin [mm_Internal_Species]

658. UDP NAM Synth
   0.01 mm_UDP_NAM_Synth_mm_Internal_Species upper bound [fraction_reaction] + Phosphoenolpyruvate [mm_Internal_Species] + NADPH [mm_Internal_Species] + UDP_acetylglucosamine [mm_Internal_Species] -> UDP N acetylmuramic acid [mm_Internal_Species]

659. RNA_Synth
   0.01 mm_RNA_Synth_mm_Internal_Species upper bound [fraction_reaction] + 1.2488 Adenosintriphosphate [mm_Internal_Species] + 0.80488 ATP for RNA Synth [mm_Internal_Species] + 0.99024 GTP for RNA Synth [mm_Internal_Species] + 0.61436 CTP for RNA Synth [mm_Internal_Species] + 0.66341 UTP for RNA Synth [mm_Internal_Species] -> RNA [mm_Internal_Species]

660. Succ::SuccCoA
   0.01 mm_Succ__SuccCoA_mm_Internal_Species upper bound [fraction_reaction] + Succinate [mm_Internal_Species] + Adenosintriphosphate [mm_Internal_Species] <-> 0.01 mm_Succ__SuccCoA_mm_Internal_Species lower bound [fraction_reaction] + Succinyl-Coenzym-A [mm_Internal_Species]

661. SuccCoA::alKG
   0.01 mm_SuccCoA__alKG_mm_Internal_Species upper bound [fraction_reaction] + Succinyl-Coenzym-A [mm_Internal_Species] + NADH [mm_Internal_Species] + Carbon_dioxide [mm_Internal_Species] -> alpha-Ketoglutarate(=Oxoglutarate) [mm_Internal_Species]

662. ATPmaint
   0.01 mm_ATPmaint_mm_Internal_Species upper bound [fraction_reaction] + Adenosintriphosphate [mm_Internal_Species] -> 0.01 mm_ATPmaint_mm_Internal_Species lower bound [fraction_reaction]

663. S_up
   0.01 mm_S_up_mm_Internal_Species upper bound [fraction_reaction] + 4 Adenosintriphosphate [mm_Internal_Species] + 4 NADPH [mm_Internal_Species] -> Sulfur(SO4) [mm_Internal_Species]

664. OxA::Mal
   0.01 mm_OxA__Mal_mm_Internal_Species upper bound [fraction_reaction] + Oxalacetate [mm_Internal_Species] + NADH [mm_Internal_Species] <-> 0.01 mm_OxA__Mal_mm_Internal_Species lower bound [fraction_reaction] + Malate [mm_Internal_Species]

665. Mal::Fum
   Malate [mm_Internal_Species] + 0.01 mm_Mal__Fum_mm_Internal_Species upper bound [fraction_reaction] <-> 0.01 mm_Mal__Fum_mm_Internal_Species lower bound [fraction_reaction] + Fumarate [mm_Internal_Species]

666. Fum::Succ
   Ubichinon_red [mm_Internal_Species] + 0.01 mm_Fum__Succ_mm_Internal_Species upper bound [fraction_reaction] + Fumarate [mm_Internal_Species] -> Succinate [mm_Internal_Species]

667. Succ::Fum
   0.01 mm_Succ__Fum_mm_Internal_Species upper bound [fraction_reaction] + Succinate [mm_Internal_Species] -> Fumarate [mm_Internal_Species] + Ubichinon_red [mm_Internal_Species]

668. NADHDehydro
   0.01 mm_NADHDehydro_mm_Internal_Species upper bound [fraction_reaction] + NADH [mm_Internal_Species] <-> 0.01 mm_NADHDehydro_mm_Internal_Species lower bound [fraction_reaction] + Ubichinon_red [mm_Internal_Species] + 2 extraplasmatic_protons [mm_Internal_Species]

669. TransHydro
   0.01 mm_TransHydro_mm_Internal_Species upper bound [fraction_reaction] + NADH [mm_Internal_Species] + extraplasmatic_protons [mm_Internal_Species] <-> 0.01 mm_TransHydro_mm_Internal_Species lower bound [fraction_reaction] + NADPH [mm_Internal_Species]

670. CO2::Form
   0.01 mm_CO2__Form_mm_Internal_Species upper bound [fraction_reaction] + NADPH [mm_Internal_Species] + Carbon_dioxide [mm_Internal_Species] -> Formate [mm_Internal_Species]

671. CO2_ex
   0.01 mm_CO2_ex upper bound [fraction_reaction] + Carbon_dioxide [mm_Internal_Species] -> CO2_external [mm_External_Species]

672. CO2_up
   0.01 mm_CO2_up upper bound [fraction_reaction] + CO2_external [mm_External_Species] -> Carbon_dioxide [mm_Internal_Species]

673. NADP_Hydrogenase
   0.01 mm_NADP_Hydrogenase_mm_Internal_Species upper bound [fraction_reaction] + Hydrogen [mm_Internal_Species] <-> 0.01 mm_NADP_Hydrogenase_mm_Internal_Species lower bound [fraction_reaction] + NADPH [mm_Internal_Species]

674. H2_ex
   0.01 mm_H2_ex upper bound [fraction_reaction] + Hydrogen [mm_Internal_Species] -> H2_external [mm_External_Species]

675. H2_up
   0.01 mm_H2_up upper bound [fraction_reaction] + H2_external [mm_External_Species] -> Hydrogen [mm_Internal_Species]

676. Transket2
   0.01 mm_Transket2_mm_Internal_Species upper bound [fraction_reaction] + Erythrose-4-Phosphate [mm_Internal_Species] + Xylolose-5-Phosphate [mm_Internal_Species] <-> 0.01 mm_Transket2_mm_Internal_Species lower bound [fraction_reaction] + Fructose-6-Phosphate [mm_Internal_Species] + Glyceraldehyde-3-phosphate [mm_Internal_Species]

677. Transket1
   0.01 mm_Transket1_mm_Internal_Species upper bound [fraction_reaction] + Ribose-5-Phosphate [mm_Internal_Species] + Xylolose-5-Phosphate [mm_Internal_Species] <-> 0.01 mm_Transket1_mm_Internal_Species lower bound [fraction_reaction] + Glyceraldehyde-3-phosphate [mm_Internal_Species] + Seduheptulose-7-Phosphate [mm_Internal_Species]

678. Val_Synth
   0.01 mm_Val_Synth_mm_Internal_Species upper bound [fraction_reaction] + 2 Pyruvat [mm_Internal_Species] + NADPH [mm_Internal_Species] + Glutamate [mm_Internal_Species] -> Valin [mm_Internal_Species] + alpha-Ketoglutarate(=Oxoglutarate) [mm_Internal_Species] + Carbon_dioxide [mm_Internal_Species]

679. dCTP_Synth
   0.01 mm_dCTP_Synth_mm_Internal_Species upper bound [fraction_reaction] + NADPH [mm_Internal_Species] + CTP for RNA Synth [mm_Internal_Species] -> CTP for DNA Synth [mm_Internal_Species]

680. dATP_Synth
   0.01 mm_dATP_Synth_mm_Internal_Species upper bound [fraction_reaction] + NADPH [mm_Internal_Species] + ATP for RNA Synth [mm_Internal_Species] -> ATP for DNA Synth [mm_Internal_Species]

681. dGTP_Synth
   0.01 mm_dGTP_Synth_mm_Internal_Species upper bound [fraction_reaction] + NADPH [mm_Internal_Species] + GTP for RNA Synth [mm_Internal_Species] -> GTP for DNA Synth [mm_Internal_Species]

682. Rl5P::R5P
   Ribulose-5-Phosphate [mm_Internal_Species] + 0.01 mm_Rl5P__R5P_mm_Internal_Species upper bound [fraction_reaction] <-> 0.01 mm_Rl5P__R5P_mm_Internal_Species lower bound [fraction_reaction] + Ribose-5-Phosphate [mm_Internal_Species]

683. Rl5P::X5P
   0.01 mm_Rl5P__X5P_mm_Internal_Species upper bound [fraction_reaction] + Ribulose-5-Phosphate [mm_Internal_Species] <-> Xylolose-5-Phosphate [mm_Internal_Species] + 0.01 mm_Rl5P__X5P_mm_Internal_Species lower bound [fraction_reaction]

684. Form_up
   0.01 mm_Form_up upper bound [fraction_reaction] + Formate_external [mm_External_Species] -> Formate [mm_Internal_Species]

685. N_up
   0.01 mm_N_up_mm_Internal_Species upper bound [fraction_reaction] -> Nitrogen(NH4) [mm_Internal_Species]

686. mm_to_community_biomass
   Fraction Biomass Metabolite of mm [fraction_reaction] + 0.01 mm_to_community_biomass upper bound [fraction_reaction] + Biomass [mm_Internal_Species] -> Biomass [medium]

687. EX Propol EX
   Propanol_ex [pf_External_Species] + 0.01 pf_TP_Propol_TP_pf_External_Species upper bound [fraction_reaction] <-> Propanol_ex [medium] + 0.01 pf_TP_Propol_TP_pf_External_Species lower bound [fraction_reaction]

688. mue_PF
   Biomass [pf_Internal_Species] + 0.01 pf_mue_PF upper bound [fraction_reaction] -> total_biomass [pf_External_Species]

689. pf_to_community_biomass
   Fraction Biomass Metabolite of pf [fraction_reaction] + 0.01 pf_to_community_biomass upper bound [fraction_reaction] + total_biomass [pf_External_Species] -> Biomass [medium]

690. N_up
   0.01 pf_N_up_pf_Internal_Species upper bound [fraction_reaction] -> Nitrogen(NH4) [pf_Internal_Species]

691. Asn_Synth
   Aspartate [pf_Internal_Species] + 0.01 pf_Asn_Synth_pf_Internal_Species upper bound [fraction_reaction] + 2 Adenosintriphosphate [pf_Internal_Species] + Nitrogen(NH4) [pf_Internal_Species] -> Asparagin [pf_Internal_Species]

692. Glu_synth
   0.01 pf_Glu_synth_pf_Internal_Species upper bound [fraction_reaction] + alpha-Ketoglutarate(=Oxoglutarate) [pf_Internal_Species] + NADPH [pf_Internal_Species] + Nitrogen(NH4) [pf_Internal_Species] -> Glutamate [pf_Internal_Species]

693. Ala_Synth
   Glutamate [pf_Internal_Species] + 0.01 pf_Ala_Synth_pf_Internal_Species upper bound [fraction_reaction] + Pyruvat [pf_Internal_Species] -> Alanin [pf_Internal_Species] + alpha-Ketoglutarate(=Oxoglutarate) [pf_Internal_Species]

694. PepGly_Synth
   0.01 pf_PepGly_Synth_pf_Internal_Species upper bound [fraction_reaction] + 5.52 Adenosintriphosphate [pf_Internal_Species] + 2.208 Alanin [pf_Internal_Species] + 1.104 Glutamate [pf_Internal_Species] + 1.104 UDP_acetylglucosamine [pf_Internal_Species] + 1.104 UDP N acetylmuramic acid [pf_Internal_Species] + 1.104 Diaminopimelate [pf_Internal_Species] -> Peptidoglykane [pf_Internal_Species]

695. ICit::alKG
   0.01 pf_ICit__alKG_pf_Internal_Species upper bound [fraction_reaction] + Iso-Citrate [pf_Internal_Species] <-> alpha-Ketoglutarate(=Oxoglutarate) [pf_Internal_Species] + 0.01 pf_ICit__alKG_pf_Internal_Species lower bound [fraction_reaction] + NADPH [pf_Internal_Species] + Carbon_dioxide [pf_Internal_Species]

696. CO2_ex
   Carbon_dioxide [pf_Internal_Species] + 0.01 pf_CO2_ex upper bound [fraction_reaction] -> CO2_EX [pf_External_Species]

697. CO2_up
   0.01 pf_CO2_up upper bound [fraction_reaction] + CO2_EX [pf_External_Species] -> Carbon_dioxide [pf_Internal_Species]

698. PEP::OxA
   0.01 pf_PEP__OxA_pf_Internal_Species upper bound [fraction_reaction] + Phosphoenolpyruvate [pf_Internal_Species] + Carbon_dioxide [pf_Internal_Species] -> Oxalacetate [pf_Internal_Species]

699. AcCoA::Cit
   Oxalacetate [pf_Internal_Species] + 0.01 pf_AcCoA__Cit_pf_Internal_Species upper bound [fraction_reaction] + Acetyl_CoA [pf_Internal_Species] -> Citrate [pf_Internal_Species]

700. Cit::ICit
   0.01 pf_Cit__ICit_pf_Internal_Species upper bound [fraction_reaction] + Citrate [pf_Internal_Species] <-> Iso-Citrate [pf_Internal_Species] + 0.01 pf_Cit__ICit_pf_Internal_Species lower bound [fraction_reaction]

701. Mal::OxA
   0.01 pf_Mal__OxA_pf_Internal_Species upper bound [fraction_reaction] + Malate [pf_Internal_Species] <-> 0.01 pf_Mal__OxA_pf_Internal_Species lower bound [fraction_reaction] + Oxalacetate [pf_Internal_Species] + NADH [pf_Internal_Species]

702. Asp_synth
   0.01 pf_Asp_synth_pf_Internal_Species upper bound [fraction_reaction] + Oxalacetate [pf_Internal_Species] + Glutamate [pf_Internal_Species] -> alpha-Ketoglutarate(=Oxoglutarate) [pf_Internal_Species] + Aspartate [pf_Internal_Species]

703. Thr_Synth
   0.01 pf_Thr_Synth_pf_Internal_Species upper bound [fraction_reaction] + 2 Adenosintriphosphate [pf_Internal_Species] + 2 NADPH [pf_Internal_Species] + Aspartate [pf_Internal_Species] -> Threonin [pf_Internal_Species]

704. rUTP_Synth
   0.01 pf_rUTP_Synth_pf_Internal_Species upper bound [fraction_reaction] + 4 Adenosintriphosphate [pf_Internal_Species] + Nitrogen(NH4) [pf_Internal_Species] + 5-Phosphoribosyl-1-Pyrophosphat [pf_Internal_Species] + Aspartate [pf_Internal_Species] -> NADH [pf_Internal_Species] + UTP for RNA Synth [pf_Internal_Species]

705. rCTP_Synth
   UTP for RNA Synth [pf_Internal_Species] + 0.01 pf_rCTP_Synth_pf_Internal_Species upper bound [fraction_reaction] + Adenosintriphosphate [pf_Internal_Species] + Glutamin [pf_Internal_Species] -> CTP for RNA Synth [pf_Internal_Species] + Glutamate [pf_Internal_Species]

706. Val_Synth
   0.01 pf_Val_Synth_pf_Internal_Species upper bound [fraction_reaction] + 2 Pyruvat [pf_Internal_Species] + NADPH [pf_Internal_Species] + Glutamate [pf_Internal_Species] -> Valin [pf_Internal_Species] + alpha-Ketoglutarate(=Oxoglutarate) [pf_Internal_Species] + Carbon_dioxide [pf_Internal_Species]

707. AcCoA::Pyr
   ferredoxin [pf_Internal_Species] + 0.01 pf_AcCoA__Pyr_pf_Internal_Species upper bound [fraction_reaction] + Acetyl_CoA [pf_Internal_Species] + Carbon_dioxide [pf_Internal_Species] -> Pyruvat [pf_Internal_Species]

708. Pyr::PEP
   0.01 pf_Pyr__PEP_pf_Internal_Species upper bound [fraction_reaction] + Pyruvat [pf_Internal_Species] + 2 Adenosintriphosphate [pf_Internal_Species] -> Phosphoenolpyruvate [pf_Internal_Species]

709. Glc PTS up
   Phosphoenolpyruvate [pf_Internal_Species] + glucose [pf_Internal_Species] + 0.01 pf_Glc_PTS_up_pf_Internal_Species upper bound [fraction_reaction] -> Glucose-6-Phosphate [pf_Internal_Species] + Pyruvat [pf_Internal_Species]

710. G6P::F6P
   0.01 pf_G6P__F6P_pf_Internal_Species upper bound [fraction_reaction] + Glucose-6-Phosphate [pf_Internal_Species] <-> Fructose-6-Phosphate [pf_Internal_Species] + 0.01 pf_G6P__F6P_pf_Internal_Species lower bound [fraction_reaction]

711. F6P::F16P
   0.01 pf_F6P__F16P_pf_Internal_Species upper bound [fraction_reaction] + Fructose-6-Phosphate [pf_Internal_Species] + Adenosintriphosphate [pf_Internal_Species] -> Fructose-1,6-bisphosphat [pf_Internal_Species]

712. F16P::F6P
   Fructose-1,6-bisphosphat [pf_Internal_Species] + 0.01 pf_F16P__F6P_pf_Internal_Species upper bound [fraction_reaction] -> Fructose-6-Phosphate [pf_Internal_Species]

713. Transaldo
   0.01 pf_Transaldo_pf_Internal_Species upper bound [fraction_reaction] + Glyceraldehyde-3-phosphate [pf_Internal_Species] + Seduheptulose-7-Phosphate [pf_Internal_Species] <-> Erythrose-4-Phosphate [pf_Internal_Species] + 0.01 pf_Transaldo_pf_Internal_Species lower bound [fraction_reaction] + Fructose-6-Phosphate [pf_Internal_Species]

714. Transket2
   0.01 pf_Transket2_pf_Internal_Species upper bound [fraction_reaction] + Erythrose-4-Phosphate [pf_Internal_Species] + Xylolose-5-Phosphate [pf_Internal_Species] <-> 0.01 pf_Transket2_pf_Internal_Species lower bound [fraction_reaction] + Fructose-6-Phosphate [pf_Internal_Species] + Glyceraldehyde-3-phosphate [pf_Internal_Species]

715. TDPGlcs_Synth
   0.01 pf_TDPGlcs_Synth_pf_Internal_Species upper bound [fraction_reaction] + Fructose-6-Phosphate [pf_Internal_Species] + 2 Adenosintriphosphate [pf_Internal_Species] + Nitrogen(NH4) [pf_Internal_Species] -> TDP_glucosamine [pf_Internal_Species]

716. UDP NAG Synth
   0.01 pf_UDP_NAG_Synth_pf_Internal_Species upper bound [fraction_reaction] + Fructose-6-Phosphate [pf_Internal_Species] + Acetyl_CoA [pf_Internal_Species] + Adenosintriphosphate [pf_Internal_Species] + Glutamin [pf_Internal_Species] -> UDP_acetylglucosamine [pf_Internal_Species] + Glutamate [pf_Internal_Species]

717. Gln_Synth
   0.01 pf_Gln_Synth_pf_Internal_Species upper bound [fraction_reaction] + Adenosintriphosphate [pf_Internal_Species] + Nitrogen(NH4) [pf_Internal_Species] + Glutamate [pf_Internal_Species] -> Glutamin [pf_Internal_Species]